Transport, Inner Membrane in Escherichia coli str. K-12 substr. MG1655 (part 1 of 2)
Subsystem of model_glucose_p_ace_ethanol (bioasp/seed2lp), a genome-scale metabolic model of Escherichia coli str. K-12 substr. MG1655. It holds 332 reactions and 248 genes.
The model file names no subsystems; reactions are grouped by the subsystem or pathway that their identifiers have in BiGG, VMH, KEGG or MetaCyc, so a group may be only a fragment of its pathway.

reaction | equation | compartment | EC | gene rule | PMID
12DGR120tipp: 1,2 diacylglycerol transport via flipping (periplasm to cytoplasm, n-C12:0) | 1,2-Diacyl-sn-glycerol (didodecanoyl, n-C12:0) [periplasm] => 1,2-Diacyl-sn-glycerol (didodecanoyl, n-C12:0) [cytosol] | several | - | - | -
12DGR140tipp: 1,2 diacylglycerol transport via flipping (periplasm to cytoplasm, n-C14:0) | 1,2-Diacyl-sn-glycerol (ditetradecanoyl, n-C14:0) [periplasm] => 1,2-Diacyl-sn-glycerol (ditetradecanoyl, n-C14:0) [cytosol] | several | - | - | -
12DGR141tipp: 1,2 diacylglycerol transport via flipping (periplasm to cytoplasm, n-C14:1) | 1,2-Diacyl-sn-glycerol (ditetradec-7-enoyl, n-C14:1) [periplasm] => 1,2-Diacyl-sn-glycerol (ditetradec-7-enoyl, n-C14:1) [cytosol] | several | - | - | -
12DGR160tipp: 1,2 diacylglycerol transport via flipping (periplasm to cytoplasm, n-C16:0) | 1,2-Diacyl-sn-glycerol (dihexadecanoyl, n-C16:0) [periplasm] => 1,2-Diacyl-sn-glycerol (dihexadecanoyl, n-C16:0) [cytosol] | several | - | - | -
12DGR161tipp: 1,2 diacylglycerol transport via flipping (periplasm to cytoplasm, n-C16:1) | 1,2-Diacyl-sn-glycerol (dihexadec-9-enoyl, n-C16:1) [periplasm] => 1,2-Diacyl-sn-glycerol (dihexadec-9-enoyl, n-C16:1) [cytosol] | several | - | - | -
12DGR180tipp: 1,2 diacylglycerol transport via flipping (periplasm to cytoplasm, n-C18:0) | 1,2-Diacyl-sn-glycerol (dioctadecanoyl, n-C18:0) [periplasm] => 1,2-Diacyl-sn-glycerol (dioctadecanoyl, n-C18:0) [cytosol] | several | - | - | -
12DGR181tipp: 1,2 diacylglycerol transport via flipping (periplasm to cytoplasm, n-C18:1) | 1,2-Diacyl-sn-glycerol (dioctadec-11-enoyl, n-C18:1) [periplasm] => 1,2-Diacyl-sn-glycerol (dioctadec-11-enoyl, n-C18:1) [cytosol] | several | - | - | -
12PPDRtpp: (R)-Propane-1,2-diol facilitated transport (periplasm) | (R)-Propane-1,2-diol [periplasm] <=> (R)-Propane-1,2-diol [cytosol] | several | - | - | -
12PPDStpp: (S)-Propane-1,2-diol facilitated transport (periplasm) | (S)-Propane-1,2-diol [periplasm] <=> (S)-Propane-1,2-diol [cytosol] | several | - | - | -
14GLUCANabcpp: 1,4-alpha-D-glucan transport via ABC system (periplasm) | 1,4-alpha-D-glucan [periplasm] + ATP [cytosol] + H2O [cytosol] => 1,4-alpha-D-glucan [cytosol] + ADP [cytosol] + H+ [cytosol] + Phosphate [cytosol] | several | - | malE and malF and malG and malK | -
23DAPPAt2pp: 2,3-diaminopropionate transport in via proton symport | 2,3-diaminopropionate [periplasm] + H+ [periplasm] => 2,3-diaminopropionate [cytosol] + H+ [cytosol] | several | - | - | -
2AGPA120tipp: 2-Acyl-sn-glycero-3-phosphatidate (n-C12:0) transporter via facilitated diffusion (periplasm) | 2-dodecanoyl-sn-glycerol 3-phosphate [periplasm] => 2-dodecanoyl-sn-glycerol 3-phosphate [cytosol] | several | - | lplT | -
2AGPA140tipp: 2-Acyl-sn-glycero-3-phosphatidate (n-C14:0) transporter via facilitated diffusion (periplasm) | 2-tetradecanoyl-sn-glycerol 3-phosphate [periplasm] => 2-tetradecanoyl-sn-glycerol 3-phosphate [cytosol] | several | - | lplT | -
2AGPA141tipp: 2-Acyl-sn-glycero-3-phosphatidate (n-C14:1) transporter via facilitated diffusion (periplasm) | 2-tetradec-7-enoyl-sn-glycerol 3-phosphate [periplasm] => 2-tetradec-7-enoyl-sn-glycerol 3-phosphate [cytosol] | several | - | lplT | -
2AGPA160tipp: 2-Acyl-sn-glycero-3-phosphatidate (n-C16:0) transporter via facilitated diffusion (periplasm) | 2-hexadecanoyl-sn-glycerol 3-phosphate [periplasm] => 2-hexadecanoyl-sn-glycerol 3-phosphate [cytosol] | several | - | lplT | -
2AGPA161tipp: 2-Acyl-sn-glycero-3-phosphatidate (n-C16:1) transporter via facilitated diffusion (periplasm) | 2-hexadec-9-enoyl-sn-glycerol 3-phosphate [periplasm] => 2-hexadec-9-enoyl-sn-glycerol 3-phosphate [cytosol] | several | - | lplT | -
2AGPA180tipp: 2-Acyl-sn-glycero-3-phosphatidate (n-C18:0) transporter via facilitated diffusion (periplasm) | 2-octadecanoyl-sn-glycerol 3-phosphate [periplasm] => 2-octadecanoyl-sn-glycerol 3-phosphate [cytosol] | several | - | lplT | -
2AGPA181tipp: 2-Acyl-sn-glycero-3-phosphatidate (n-C18:1) transporter via facilitated diffusion (periplasm) | 2-octadec-11-enoyl-sn-glycerol 3-phosphate [periplasm] => 2-octadec-11-enoyl-sn-glycerol 3-phosphate [cytosol] | several | - | lplT | -
2AGPE120tipp: 2-Acyl-sn-glycero-3-phosphoethanolamine (n-C12:0) transporter via facilitated diffusion (periplasm) | 2-Acyl-sn-glycero-3-phosphoethanolamine (n-C12:0) [periplasm] => 2-Acyl-sn-glycero-3-phosphoethanolamine (n-C12:0) [cytosol] | several | - | lplT | -
2AGPE140tipp: 2-Acyl-sn-glycero-3-phosphoethanolamine (n-C14:0) transporter via facilitated diffusion (periplasm) | 2-Acyl-sn-glycero-3-phosphoethanolamine (n-C14:0) [periplasm] => 2-Acyl-sn-glycero-3-phosphoethanolamine (n-C14:0) [cytosol] | several | - | lplT | -
2AGPE141tipp: 2-Acyl-sn-glycero-3-phosphoethanolamine (n-C14:1) transporter via facilitated diffusion (periplasm) | 2-Acyl-sn-glycero-3-phosphoethanolamine (n-C14:1) [periplasm] => 2-Acyl-sn-glycero-3-phosphoethanolamine (n-C14:1) [cytosol] | several | - | lplT | -
2AGPE160tipp: 2-Acyl-sn-glycero-3-phosphoethanolamine (n-C16:0) transporter via facilitated diffusion (periplasm) | 2-Acyl-sn-glycero-3-phosphoethanolamine (n-C16:0) [periplasm] => 2-Acyl-sn-glycero-3-phosphoethanolamine (n-C16:0) [cytosol] | several | - | lplT | -
2AGPE161tipp: 2-Acyl-sn-glycero-3-phosphoethanolamine (n-C16:1) transporter via facilitated diffusion (periplasm) | 2-Acyl-sn-glycero-3-phosphoethanolamine (n-C16:1) [periplasm] => 2-Acyl-sn-glycero-3-phosphoethanolamine (n-C16:1) [cytosol] | several | - | lplT | -
2AGPE180tipp: 2-Acyl-sn-glycero-3-phosphoethanolamine (n-C18:0) transporter via facilitated diffusion (periplasm) | 2-Acyl-sn-glycero-3-phosphoethanolamine (n-C18:0) [periplasm] => 2-Acyl-sn-glycero-3-phosphoethanolamine (n-C18:0) [cytosol] | several | - | lplT | -
2AGPE181tipp: 2-Acyl-sn-glycero-3-phosphoethanolamine (n-C18:1) transporter via facilitated diffusion (periplasm) | 2-Acyl-sn-glycero-3-phosphoethanolamine (n-C18:1) [periplasm] => 2-Acyl-sn-glycero-3-phosphoethanolamine (n-C18:1) [cytosol] | several | - | lplT | -
2AGPG120tipp: 2-Acyl-sn-glycero-3-phosphoglycerol (n-C12:0) transporter via facilitated diffusion (periplasm) | 2-Acyl-sn-glycero-3-phosphoglycerol (n-C12:0) [periplasm] => 2-Acyl-sn-glycero-3-phosphoglycerol (n-C12:0) [cytosol] | several | - | lplT | -
2AGPG140tipp: 2-Acyl-sn-glycero-3-phosphoglycerol (n-C14:0) transporter via facilitated diffusion (periplasm) | 2-Acyl-sn-glycero-3-phosphoglycerol (n-C14:0) [periplasm] => 2-Acyl-sn-glycero-3-phosphoglycerol (n-C14:0) [cytosol] | several | - | lplT | -
2AGPG141tipp: 2-Acyl-sn-glycero-3-phosphoglycerol (n-C14:1) transporter via facilitated diffusion (periplasm) | 2-Acyl-sn-glycero-3-phosphoglycerol (n-C14:1) [periplasm] => 2-Acyl-sn-glycero-3-phosphoglycerol (n-C14:1) [cytosol] | several | - | lplT | -
2AGPG160tipp: 2-Acyl-sn-glycero-3-phosphoglycerol (n-C16:0) transporter via facilitated diffusion (periplasm) | 2-Acyl-sn-glycero-3-phosphoglycerol (n-C16:0) [periplasm] => 2-Acyl-sn-glycero-3-phosphoglycerol (n-C16:0) [cytosol] | several | - | lplT | -
2AGPG161tipp: 2-Acyl-sn-glycero-3-phosphoglycerol (n-C16:1) transporter via facilitated diffusion (periplasm) | 2-Acyl-sn-glycero-3-phosphoglycerol (n-C16:1) [periplasm] => 2-Acyl-sn-glycero-3-phosphoglycerol (n-C16:1) [cytosol] | several | - | lplT | -
2AGPG180tipp: 2-Acyl-sn-glycero-3-phosphoglycerol (n-C18:0) transporter via facilitated diffusion (periplasm) | 2-Acyl-sn-glycero-3-phosphoglycerol (n-C18:0) [periplasm] => 2-Acyl-sn-glycero-3-phosphoglycerol (n-C18:0) [cytosol] | several | - | lplT | -
2AGPG181tipp: 2-Acyl-sn-glycero-3-phosphoglycerol (n-C18:1) transporter via facilitated diffusion (periplasm) | 2-Acyl-sn-glycero-3-phosphoglycerol (n-C18:1) [periplasm] => 2-Acyl-sn-glycero-3-phosphoglycerol (n-C18:1) [cytosol] | several | - | lplT | -
5MTRtpp: 5-Methylthio-D-ribose transport via proton symport (periplasm) | 5-Methylthio-D-ribose [cytosol] + H+ [cytosol] => 5-Methylthio-D-ribose [periplasm] + H+ [periplasm] | several | - | - | -
3HPPtpp: 3-hydroxypropionate transport via proton symport (periplasm) | 3-Hydroxypropanoate [cytosol] + H+ [cytosol] => 3-Hydroxypropanoate [periplasm] + H+ [periplasm] | several | - | - | -
ACACt2pp: Acetoacetate transport via proton symport  (periplasm) | Acetoacetate [periplasm] + H+ [periplasm] <=> Acetoacetate [cytosol] + H+ [cytosol] | several | - | atoE | -
ACALDtpp: Acetaldehyde reversible transport (periplasm) | Acetaldehyde [periplasm] <=> Acetaldehyde [cytosol] | several | - | none (spontaneous) | -
ACGAptspp: N-Acetyl-D-glucosamine transport via PEP:Pyr PTS  (periplasm) | N-Acetyl-D-glucosamine [periplasm] + Phosphoenolpyruvate [cytosol] => N-Acetyl-D-glucosamine 6-phosphate [cytosol] + Pyruvate [cytosol] | several | - | (crr and ptsG and ptsH and ptsI) or (nagE and ptsH and ptsI) | -
PYRt2rpp: Pyruvate reversible transport via proton symport (periplasm) | H+ [periplasm] + Pyruvate [periplasm] <=> H+ [cytosol] + Pyruvate [cytosol] | several | - | - | -
ACMANAptspp: N-acetyl-D-mannosamine transport via PTS  (periplasm) | N-Acetyl-D-mannosamine [periplasm] + Phosphoenolpyruvate [cytosol] => N-Acetyl-D-mannosamine 6-phosphate [cytosol] + Pyruvate [cytosol] | several | - | manX and manY and manZ and ptsH and ptsI | -
ACMUMptspp: N-acetylmuramate transport via PEP:Pyr PTS (periplasm) | N-Acetylmuramate [periplasm] + Phosphoenolpyruvate [cytosol] => N-acetylmuramate 6-phosphate [cytosol] + Pyruvate [cytosol] | several | - | crr and murP and ptsH and ptsI | -
ACNAMt2pp: N-acetylneuraminate proton symport (periplasm) | N-Acetylneuraminate [periplasm] + H+ [periplasm] => N-Acetylneuraminate [cytosol] + H+ [cytosol] | several | - | nanT | -
5DGLCNt2rpp: 5-Dehydro-D-gluconate transport via proton symport, reversible (periplasm) | 5-Dehydro-D-gluconate [periplasm] + H+ [periplasm] <=> 5-Dehydro-D-gluconate [cytosol] + H+ [cytosol] | several | - | idnT | -
ACSERtpp: O-Acetyl-L-serine export via facilitated transport | O-Acetyl-L-serine [cytosol] => O-Acetyl-L-serine [periplasm] | several | - | eamB or eamA | -
ACt2rpp: Acetate reversible transport via proton symport (periplasm) | Acetate [periplasm] + H+ [periplasm] <=> Acetate [cytosol] + H+ [cytosol] | several | - | - | -
ACt4pp: Na+/Acetate symport (periplasm) | Acetate [periplasm] + Sodium [periplasm] => Acetate [cytosol] + Sodium [cytosol] | several | - | actP | -
AKGt2rpp: 2-oxoglutarate reversible transport via symport (periplasm) | 2-Oxoglutarate [periplasm] + H+ [periplasm] <=> 2-Oxoglutarate [cytosol] + H+ [cytosol] | several | - | kgtP | -
ALAALAabcpp: D-alanyl-D-alanine (DalaDala) transport via ABC system (periplasm) | D-Alanyl-D-alanine [periplasm] + ATP [cytosol] + H2O [cytosol] => ADP [cytosol] + D-Alanyl-D-alanine [cytosol] + H+ [cytosol] + Phosphate [cytosol] | several | - | (ddpA and ddpB and ddpC and ddpD and ddpF) or (dppA and dppB and dppC and dppD and dppF) | -
ADEt2rpp: Adenine transport via proton symport (reversible) (periplasm) | Adenine [periplasm] + H+ [periplasm] <=> Adenine [cytosol] + H+ [cytosol] | several | - | xanP or adeP | -
ADNt2pp_copy1: Adenosine transport in via proton symport (periplasm) | Adenosine [periplasm] + H+ [periplasm] => Adenosine [cytosol] + H+ [cytosol] | several | - | nupG or nupC | -
ADNt2pp_copy2: Adenosine transport in via proton symport (periplasm) | Adenosine [periplasm] + H+ [periplasm] <=> Adenosine [cytosol] + H+ [cytosol] | several | - | xapB | -
ALAabcpp: L-alanine transport via ABC system (periplasm) | L-Alanine [periplasm] + ATP [cytosol] + H2O [cytosol] => ADP [cytosol] + L-Alanine [cytosol] + H+ [cytosol] + Phosphate [cytosol] | several | - | livF and livG and livH and livJ and livM | -
ALAt2pp_copy2: L-alanine transport in via proton symport (periplasm) | L-Alanine [periplasm] + H+ [periplasm] <=> L-Alanine [cytosol] + H+ [cytosol] | several | - | - | -
ALAt2pp_copy1: L-alanine transport in via proton symport (periplasm) | L-Alanine [periplasm] + H+ [periplasm] => L-Alanine [cytosol] + H+ [cytosol] | several | - | cycA | -
ADOCBLabcpp: Adenosylcobalamin transport via ABC system (periplasm) | Adenosylcobalamin [periplasm] + ATP [cytosol] + H2O [cytosol] => Adenosylcobalamin [cytosol] + ADP [cytosol] + H+ [cytosol] + Phosphate [cytosol] | several | - | btuC and btuD and btuF | -
ALAt4pp: L-alanine transport in via sodium symport (periplasm) | L-Alanine [periplasm] + Sodium [periplasm] => L-Alanine [cytosol] + Sodium [cytosol] | several | - | yaaJ | -
ALLTNt2rpp: Allantoin transport in via proton symport (periplasm) | Allantoin [periplasm] + H+ [periplasm] <=> Allantoin [cytosol] + H+ [cytosol] | several | - | allW | -
ALLabcpp: D-allose transport via ABC system (periplasm) | D-Allose [periplasm] + ATP [cytosol] + H2O [cytosol] => ADP [cytosol] + D-Allose [cytosol] + H+ [cytosol] + Phosphate [cytosol] | several | - | alsA and alsB and alsC | -
ASCBptspp: L-ascorbate transport via PEP:Pyr PTS (periplasm) | L-Ascorbate [periplasm] + Phosphoenolpyruvate [cytosol] => L-ascorbate-6-phosphate [cytosol] + Pyruvate [cytosol] | several | - | ptsH and ptsI and ulaC and ulaB and ulaA | -
ASNabcpp: L-asparagine transport via ABC system (periplasm) | L-Asparagine [periplasm] + ATP [cytosol] + H2O [cytosol] => ADP [cytosol] + L-Asparagine [cytosol] + H+ [cytosol] + Phosphate [cytosol] | several | - | - | -
ASNt2rpp: L-asparagine reversible transport via proton symport (periplasm) | L-Asparagine [periplasm] + H+ [periplasm] <=> L-Asparagine [cytosol] + H+ [cytosol] | several | - | ansP | -
ASO3t8pp: Arsenite efflux via ATP hydrolysis (periplasm) | Arsenite [cytosol] + ATP [cytosol] + H2O [cytosol] => ADP [cytosol] + Arsenite [periplasm] + H+ [cytosol] + Phosphate [cytosol] | several | 3.6.3.16 | arsB | -
CBIuabcpp: Cobinamide transport via ABC system (uptake, periplasm) | ATP [cytosol] + Cobinamide [periplasm] + H2O [cytosol] => ADP [cytosol] + Cobinamide [cytosol] + H+ [cytosol] + Phosphate [cytosol] | several | 3.6.3.33 | btuC and btuD and btuF | -
ASPabcpp: L-aspartate transport via ABC system (periplasm) | L-Aspartate [periplasm] + ATP [cytosol] + H2O [cytosol] => ADP [cytosol] + L-Aspartate [cytosol] + H+ [cytosol] + Phosphate [cytosol] | several | 3.6.3.21 | gltI and gltJ and gltK and gltL | -
ASPt2pp_copy2: L-aspartate transport in via proton symport (periplasm) | L-Aspartate [periplasm] + H+ [periplasm] <=> L-Aspartate [cytosol] + H+ [cytosol] | several | - | - | -
ASPt2_2pp: Aspartate transport via proton symport (2 H) (periplasm) | L-Aspartate [periplasm] + 2 H+ [periplasm] => L-Aspartate [cytosol] + 2 H+ [cytosol] | several | - | dctA | -
ASPt2_3pp: L-asparate transport via proton symport (3 H) (periplasm) | L-Aspartate [periplasm] + 3 H+ [periplasm] => L-Aspartate [cytosol] + 3 H+ [cytosol] | several | - | dcuA or dcuB | -
ASPt2pp_copy1: L-aspartate transport in via proton symport (periplasm) | L-Aspartate [periplasm] + H+ [periplasm] => L-Aspartate [cytosol] + H+ [cytosol] | several | - | gltP | -
CBL1abcpp: Cob(1)alamin transport via ABC system (periplasm) | ATP [cytosol] + Cob(I)alamin [periplasm] + H2O [cytosol] => ADP [cytosol] + Cob(I)alamin [cytosol] + H+ [cytosol] + Phosphate [cytosol] | several | 3.6.3.33 | btuC and btuD and btuF | -
BALAt2pp: Beta-alanine transport in via proton symport (periplasm) | Beta-Alanine [periplasm] + H+ [periplasm] => Beta-Alanine [cytosol] + H+ [cytosol] | several | - | cycA | -
BTNt2ipp: Biotin transport via proton symport (periplasm) | Biotin [periplasm] + H+ [periplasm] => Biotin [cytosol] + H+ [cytosol] | several | - | - | -
BUTSO3abcpp: Butanesulfonate transport via ABC system (periplasm) | ATP [cytosol] + Butanesulfonate [periplasm] + H2O [cytosol] => ADP [cytosol] + Butanesulfonate [cytosol] + H+ [cytosol] + Phosphate [cytosol] | several | - | (ssuA and ssuB and ssuC) or (tauA and tauB and tauC) | -
CGLYabcpp: L-Cysteinylglycine (Cys-Gly) transport via ABC system (periplasm) | ATP [cytosol] + Cys Gly [periplasm] + H2O [cytosol] => ADP [cytosol] + Cys Gly [cytosol] + H+ [cytosol] + Phosphate [cytosol] | several | - | dppA and dppB and dppC and dppD and dppF | -
CHLabcpp: Choline transport via ABC system (periplasm) | ATP [cytosol] + Choline [periplasm] + H2O [cytosol] => ADP [cytosol] + Choline [cytosol] + H+ [cytosol] + Phosphate [cytosol] | several | - | yehW and yehX and yehY and osmF | -
CHLt2pp: Choline transport via proton symport (periplasm) | Choline [periplasm] + H+ [periplasm] => Choline [cytosol] + H+ [cytosol] | several | - | betT or yeaV | -
BUTt2rpp: Butyrate transport via proton symport, reversible (periplasm) | Butyrate (n-C4:0) [periplasm] + H+ [periplasm] <=> Butyrate (n-C4:0) [cytosol] + H+ [cytosol] | several | - | atoE | -
CHTBSptspp: Chitobiose transport via PEP:Pyr PTS (periplasm) | N,N'-diacetylchitobiose [periplasm] + Phosphoenolpyruvate [cytosol] => Diacetylchitobiose-6-phosphate [cytosol] + Pyruvate [cytosol] | several | - | ptsI | -
CO2tpp: CO2 transporter via diffusion (periplasm) | CO2 [periplasm] <=> CO2 [cytosol] | several | - | none (spontaneous) | -
CPGNabcpp: Coprogen transport via ABC system (periplasm) | ATP [cytosol] + Coprogen [periplasm] + H2O [cytosol] => ADP [cytosol] + Coprogen [cytosol] + H+ [cytosol] + Phosphate [cytosol] | several | - | fhuB and fhuC and fhuD | -
CYNTt2pp: Cyanate transport via proton symport (periplasm) | Cyanate [periplasm] + H+ [periplasm] => Cyanate [cytosol] + H+ [cytosol] | several | - | cynX | -
CYSDabcpp: D-cysteine uptake via ABC system (periplasm) | ATP [cytosol] + D-Cysteine [periplasm] + H2O [cytosol] => ADP [cytosol] + D-Cysteine [cytosol] + H+ [cytosol] + Phosphate [cytosol] | several | - | - | -
CRNabcpp: L-carnitine transport via ABC system (periplasm) | ATP [cytosol] + L-Carnitine [periplasm] + H2O [cytosol] => ADP [cytosol] + L-Carnitine [cytosol] + H+ [cytosol] + Phosphate [cytosol] | several | - | proV and proW and proX | -
CRNt2rpp: L-carnitine outward transport (H+ antiport) | L-Carnitine [periplasm] + H+ [periplasm] <=> L-Carnitine [cytosol] + H+ [cytosol] | several | - | proP | -
CRNt7pp: Carnitine/butyrobetaine antiporter (periplasm) | L-Carnitine [periplasm] + Gamma-butyrobetaine [cytosol] => L-Carnitine [cytosol] + Gamma-butyrobetaine [periplasm] | several | - | caiT | -
CYTDt2pp_copy1: Cytidine transport in via proton symport (periplasm) | Cytidine [periplasm] + H+ [periplasm] => Cytidine [cytosol] + H+ [cytosol] | several | - | nupC or nupG | -
CYTDt2pp_copy2: Cytidine transport in via proton symport (periplasm) | Cytidine [periplasm] + H+ [periplasm] <=> Cytidine [cytosol] + H+ [cytosol] | several | - | xapB | -
CSNt2pp: Cytosine transport in via proton symport (periplasm) | Cytosine [periplasm] + H+ [periplasm] => Cytosine [cytosol] + H+ [cytosol] | several | - | codB | -
CTBTabcpp: Crotonobetaine transport via ABC system (periplasm) | ATP [cytosol] + Crotonobetaine [periplasm] + H2O [cytosol] => ADP [cytosol] + Crotonobetaine [cytosol] + H+ [cytosol] + Phosphate [cytosol] | several | - | proV and proW and proX | -
CTBTt2rpp: Cronobetaine outward transport (H+ antiport) | Crotonobetaine [periplasm] + H+ [periplasm] <=> Crotonobetaine [cytosol] + H+ [cytosol] | several | - | proP | -
D_LACt2pp: D-lactate transport via proton symport (periplasm) | H+ [periplasm] + D-Lactate [periplasm] <=> H+ [cytosol] + D-Lactate [cytosol] | several | - | lldP or glcA | -
ARBTNabcpp: Aerobactin transport via ABC system (periplasm) | Aerobactin [periplasm] + ATP [cytosol] + H2O [cytosol] => ADP [cytosol] + Aerobactin [cytosol] + H+ [cytosol] + Phosphate [cytosol] | several | - | fhuB and fhuC and fhuD | -
DADNt2pp: Deoxyadenosine transport in via proton symport (periplasm) | Deoxyadenosine [periplasm] + H+ [periplasm] => Deoxyadenosine [cytosol] + H+ [cytosol] | several | - | nupG or nupC | -
DALAt2pp: D-alanine transport in via proton symport (periplasm) | D-Alanine [periplasm] + H+ [periplasm] => D-Alanine [cytosol] + H+ [cytosol] | several | - | cycA | -
DCYTt2pp: Deoxycytidine transport in via proton symport (periplasm) | Deoxycytidine [periplasm] + H+ [periplasm] => Deoxycytidine [cytosol] + H+ [cytosol] | several | - | nupC or nupG | -
DAPabcpp: M-diaminopimelic acid ABC transport (periplasm) | Meso-2,6-Diaminoheptanedioate [periplasm] + ATP [cytosol] + H2O [cytosol] => Meso-2,6-Diaminoheptanedioate [cytosol] + ADP [cytosol] + H+ [cytosol] + Phosphate [cytosol] | several | - | - | -
DDGLCNt2rpp: 2-dehydro-3-deoxy-D-gluconate transport via proton symport, reversible (periplasm) | 2-Dehydro-3-deoxy-D-gluconate [periplasm] + H+ [periplasm] <=> 2-Dehydro-3-deoxy-D-gluconate [cytosol] + H+ [cytosol] | several | - | kdgT | -
ARBTptspp: Arbutin transport via PEP:Pyr PTS (periplasm) | Arbutin [periplasm] + Phosphoenolpyruvate [cytosol] => Arbutin 6-phosphate [cytosol] + Pyruvate [cytosol] | several | - | (bglF and ptsH and ptsI) or (ascF and ptsH and ptsI) | -
DGSNt2pp: Deoxyguanosine transport in via proton symport (periplasm) | Deoxyguanosine [periplasm] + H+ [periplasm] => Deoxyguanosine [cytosol] + H+ [cytosol] | several | - | nupG | -
DHAtpp: Dihydroxyacetone transport via facilitated diffusion (periplasm) | Dihydroxyacetone [periplasm] <=> Dihydroxyacetone [cytosol] | several | - | - | -
DSERt2pp: D-serine transport in via proton symport (periplasm) | H+ [periplasm] + D-Serine [periplasm] => H+ [cytosol] + D-Serine [cytosol] | several | - | cycA | -
DINSt2pp: Deoxyinosine transport in via proton symport (periplasm) | Deoxyinosine [periplasm] + H+ [periplasm] => Deoxyinosine [cytosol] + H+ [cytosol] | several | - | nupG | -
DURIt2pp: Deoxyuridine transport in via proton symport (periplasm) | Deoxyuridine [periplasm] + H+ [periplasm] => Deoxyuridine [cytosol] + H+ [cytosol] | several | - | nupG or nupC | -
DMSOtpp: Dimethyl sulfoxide transport via diffusion (periplasm) | Dimethyl sulfoxide [periplasm] <=> Dimethyl sulfoxide [cytosol] | several | - | none (spontaneous) | -
ETHAt2pp: Ethanolamine transport in via proton symport | Ethanolamine [periplasm] + H+ [periplasm] => Ethanolamine [cytosol] + H+ [cytosol] | several | - | - | -
ETHSO3abcpp: Ethanesulfonate transport via ABC system (periplasm) | ATP [cytosol] + Ethanesulfonate [periplasm] + H2O [cytosol] => ADP [cytosol] + Ethanesulfonate [cytosol] + H+ [cytosol] + Phosphate [cytosol] | several | - | ssuA and ssuB and ssuC | -
ETOHtrpp: Ethanol reversible transport via diffusion (periplasm) | Ethanol [periplasm] <=> Ethanol [cytosol] | several | - | none (spontaneous) | -
F6Pt6_2pp: Fructose-6-phosphate transport via phosphate antiport (periplasm) | D-Fructose 6-phosphate [periplasm] + 2 Phosphate [cytosol] => D-Fructose 6-phosphate [cytosol] + 2 Phosphate [periplasm] | several | - | uhpT | -
FRULYSt2pp: Fructoselysine transport via proton symport (periplasm) | Fructoselysine [periplasm] + H+ [periplasm] => Fructoselysine [cytosol] + H+ [cytosol] | several | - | frlA | -
FRUURt2rpp: D-fructuronate transport via proton symport, reversible (periplasm) | D-Fructuronate [periplasm] + H+ [periplasm] <=> D-Fructuronate [cytosol] + H+ [cytosol] | several | - | gntP | -
FRUpts2pp: Fructose transport via PEP:Pyr PTS (f6p generating) (periplasm) | D-Fructose [periplasm] + Phosphoenolpyruvate [cytosol] => D-Fructose 6-phosphate [cytosol] + Pyruvate [cytosol] | several | - | manX and manY and manZ and ptsH and ptsI | -
FRUptspp: D-fructose transport via PEP:Pyr PTS (periplasm) | D-Fructose [periplasm] + Phosphoenolpyruvate [cytosol] => D-Fructose 1-phosphate [cytosol] + Pyruvate [cytosol] | several | - | fruA and fruB and ptsH and ptsI | -
FUCtpp: L-fucose transport via proton symport (periplasm) | L-Fucose [periplasm] + H+ [periplasm] <=> L-Fucose [cytosol] + H+ [cytosol] | several | - | fucP | -
FUMt2_2pp: Fumarate transport via proton symport (2 H) (periplasm) | Fumarate [periplasm] + 2 H+ [periplasm] => Fumarate [cytosol] + 2 H+ [cytosol] | several | - | dctA | -
FUMt2_3pp: Fumarate transport via proton symport (3 H) (periplasm) | Fumarate [periplasm] + 3 H+ [periplasm] => Fumarate [cytosol] + 3 H+ [cytosol] | several | - | dcuA or dcuB or dcuC | -
FALDtpp: Formaldehyde transport via diffusion (periplasm) | Formaldehyde [periplasm] <=> Formaldehyde [cytosol] | several | - | none (spontaneous) | -
G3PCabcpp: Sn-glycerol-3-phosphocholine transport via ABC system (periplasm) | ATP [cytosol] + Sn-Glycero-3-phosphocholine [periplasm] + H2O [cytosol] => ADP [cytosol] + Sn-Glycero-3-phosphocholine [cytosol] + H+ [cytosol] + Phosphate [cytosol] | several | - | ugpA and ugpB and ugpC and ugpE | -
G3PEabcpp: Sn-glycerol-3-phosphoethanolamine transport via ABC system (periplasm) | ATP [cytosol] + Sn-Glycero-3-phosphoethanolamine [periplasm] + H2O [cytosol] => ADP [cytosol] + Sn-Glycero-3-phosphoethanolamine [cytosol] + H+ [cytosol] + Phosphate [cytosol] | several | - | ugpA and ugpB and ugpC and ugpE | -
G3PGabcpp: Sn-glycerol-3-phosphoglycerol transport via ABC system (periplasm) | ATP [cytosol] + Glycerophosphoglycerol [periplasm] + H2O [cytosol] => ADP [cytosol] + Glycerophosphoglycerol [cytosol] + H+ [cytosol] + Phosphate [cytosol] | several | - | ugpA and ugpB and ugpC and ugpE | -
G3PIabcpp: Sn-glycerol-3-phosphoethanolamine transport via ABC system (periplasm) | ATP [cytosol] + Sn-Glycero-3-phospho-1-inositol [periplasm] + H2O [cytosol] => ADP [cytosol] + Sn-Glycero-3-phospho-1-inositol [cytosol] + H+ [cytosol] + Phosphate [cytosol] | several | - | ugpA and ugpB and ugpC and ugpE | -
G3PSabcpp: Sn-glycerol-3-phosphoserine transport via ABC system (periplasm) | ATP [cytosol] + Glycerophosphoserine [periplasm] + H2O [cytosol] => ADP [cytosol] + Glycerophosphoserine [cytosol] + H+ [cytosol] + Phosphate [cytosol] | several | - | ugpA and ugpB and ugpC and ugpE | -
G6Pt6_2pp: Glucose-6-phosphate transport via phosphate antiport (periplasm) | D-Glucose 6-phosphate [periplasm] + 2 Phosphate [cytosol] => D-Glucose 6-phosphate [cytosol] + 2 Phosphate [periplasm] | several | - | uhpT | -
GLCNt2rpp: D-gluconate transport via proton symport, reversible (periplasm) | D-Gluconate [periplasm] + H+ [periplasm] <=> D-Gluconate [cytosol] + H+ [cytosol] | several | - | gntP or gntU or gntT or idnT | -
GALCTNLt2pp: L-galactonate transport via proton symport (periplasm) | L-Galactonate [periplasm] + H+ [periplasm] => L-Galactonate [cytosol] + H+ [cytosol] | several | - | lgoT | -
GALCTNt2pp: D-galactonate transport via proton symport (periplasm) | D-Galactonate [periplasm] + H+ [periplasm] => D-Galactonate [cytosol] + H+ [cytosol] | several | - | dgoT | -
GALCTt2rpp: D-galactarte transport via proton symport, reversible (periplasm) | D-Galactarate [periplasm] + H+ [periplasm] <=> D-Galactarate [cytosol] + H+ [cytosol] | several | - | gudP or garP | -
GLCRt2rpp: D-glucarate transport via proton symport, reversible (periplasm) | D-Glucarate [periplasm] + H+ [periplasm] <=> D-Glucarate [cytosol] + H+ [cytosol] | several | - | garP or gudP | -
GALTptspp: Galactitol transport via PEP:Pyr PTS (periplasm) | Galactitol [periplasm] + Phosphoenolpyruvate [cytosol] => Galactitol 1-phosphate [cytosol] + Pyruvate [cytosol] | several | - | gatA and gatB and gatC and ptsH and ptsI | -
GLCURt2rpp: D-glucuronate transport via proton symport, reversible (periplasm) | D-Glucuronate [periplasm] + H+ [periplasm] <=> D-Glucuronate [cytosol] + H+ [cytosol] | several | - | kdgT or exuT | -
GLCabcpp: D-glucose transport via ABC system (periplasm) | ATP [cytosol] + D-Glucose [periplasm] + H2O [cytosol] => ADP [cytosol] + D-Glucose [cytosol] + H+ [cytosol] + Phosphate [cytosol] | several | 3.6.3.17 | mglA and mglB and mglC | -
GALURt2rpp: D-galacturonate transport via proton symport, reversible (periplasm) | D-Galacturonate [periplasm] + H+ [periplasm] <=> D-Galacturonate [cytosol] + H+ [cytosol] | several | - | exuT | -
GLCptspp: D-glucose transport via PEP:Pyr PTS (periplasm) | D-Glucose [periplasm] + Phosphoenolpyruvate [cytosol] => D-Glucose 6-phosphate [cytosol] + Pyruvate [cytosol] | several | - | (crr and malX and ptsH and ptsI) or (crr and ptsG and ptsH and ptsI) or (manX and manY and manZ and ptsH and ptsI) | -
GLCt2pp: D-glucose transport in via proton symport (periplasm) | D-Glucose [periplasm] + H+ [periplasm] => D-Glucose [cytosol] + H+ [cytosol] | several | - | galP | -
GALabcpp: D-galactose transport via ABC system (periplasm) | ATP [cytosol] + D-Galactose [periplasm] + H2O [cytosol] => ADP [cytosol] + D-Galactose [cytosol] + H+ [cytosol] + Phosphate [cytosol] | several | 3.6.3.17 | (mglA and mglB and mglC) or (yjfF and ytfQ and ytfR and ytfT) | -
GLNabcpp: L-glutamine transport via ABC system (periplasm) | ATP [cytosol] + L-Glutamine [periplasm] + H2O [cytosol] => ADP [cytosol] + L-Glutamine [cytosol] + H+ [cytosol] + Phosphate [cytosol] | several | 3.6.3.21 | glnH and glnP and glnQ | -
GALt2pp: D-galactose transport in via proton symport (periplasm) | D-Galactose [periplasm] + H+ [periplasm] => D-Galactose [cytosol] + H+ [cytosol] | several | - | galP | -
GAM6Pt6_2pp: D-Glucosamine 6-phosphate transport via phosphate antiport (periplasm) | D-Glucosamine 6-phosphate [periplasm] + 2 Phosphate [cytosol] => D-Glucosamine 6-phosphate [cytosol] + 2 Phosphate [periplasm] | several | - | uhpT | -
GAMptspp: D-glucosamine transport via PEP:Pyr PTS (periplasm) | D-Glucosamine [periplasm] + Phosphoenolpyruvate [cytosol] => D-Glucosamine 6-phosphate [cytosol] + Pyruvate [cytosol] | several | - | manX and manY and manZ and ptsH and ptsI | -
GLUabcpp: L-glutamate transport via ABC system (periplasm) | ATP [cytosol] + L-Glutamate [periplasm] + H2O [cytosol] => ADP [cytosol] + L-Glutamate [cytosol] + H+ [cytosol] + Phosphate [cytosol] | several | 3.6.3.21 | gltI and gltJ and gltK and gltL | -
GLUABUTt7pp: 4-aminobutyrate/glutamate antiport (periplasm) | 4-Aminobutanoate [cytosol] + L-Glutamate [periplasm] <=> 4-Aminobutanoate [periplasm] + L-Glutamate [cytosol] | several | - | gadC | -
ABUTt2pp: 4-aminobutyrate transport in via proton symport (periplasm) | 4-Aminobutanoate [periplasm] + H+ [periplasm] => 4-Aminobutanoate [cytosol] + H+ [cytosol] | several | - | gabP | -
GLUt2rpp: L-glutamate transport via proton symport, reversible (periplasm) | L-Glutamate [periplasm] + H+ [periplasm] <=> L-Glutamate [cytosol] + H+ [cytosol] | several | - | gltP | -
GLUt4pp: Na+/glutamate symport (periplasm) | L-Glutamate [periplasm] + Sodium [periplasm] => L-Glutamate [cytosol] + Sodium [cytosol] | several | - | gltS | -
GLYALDtpp: Glyceraldehyde facilitated diffusion (periplasm) | D-Glyceraldehyde [periplasm] <=> D-Glyceraldehyde [cytosol] | several | - | glpF | -
GLYBabcpp: Glycine betaine transport via ABC system (periplasm) | ATP [cytosol] + Glycine betaine [periplasm] + H2O [cytosol] => ADP [cytosol] + Glycine betaine [cytosol] + H+ [cytosol] + Phosphate [cytosol] | several | - | yehW and yehX and yehY and osmF | -
GLYBt2pp: Glycine betaine transport via proton symport (periplasm) | Glycine betaine [periplasm] + H+ [periplasm] => Glycine betaine [cytosol] + H+ [cytosol] | several | - | yeaV or proP | -
GLYC2Pabcpp: Sn-Glycerol 2-phosphate transport via ABC system (periplasm) | ATP [cytosol] + Glycerol 2-phosphate [periplasm] + H2O [cytosol] => ADP [cytosol] + Glycerol 2-phosphate [cytosol] + H+ [cytosol] + Phosphate [cytosol] | several | - | ugpA and ugpB and ugpC and ugpE | -
GLYC3Pabcpp: Sn-Glycerol 3-phosphate transport via ABC system (periplasm) | ATP [cytosol] + Glycerol 3-phosphate [periplasm] + H2O [cytosol] => ADP [cytosol] + Glycerol 3-phosphate [cytosol] + H+ [cytosol] + Phosphate [cytosol] | several | 3.6.3.20 | ugpA and ugpB and ugpC and ugpE | -
GLYC3Pt6pp: Glycerol-3-phosphate : phosphate antiporter (periplasm) | Glycerol 3-phosphate [periplasm] + Phosphate [cytosol] => Glycerol 3-phosphate [cytosol] + Phosphate [periplasm] | several | - | glpT | -
GLYCAt2rpp: D-glycerate transport via proton symport, reversible (periplasm) | (R)-Glycerate [periplasm] + H+ [periplasm] <=> (R)-Glycerate [cytosol] + H+ [cytosol] | several | - | gudP or garP | -
GUAt2pp: Guanine transport in via proton symport (periplasm) | Guanine [periplasm] + H+ [periplasm] => Guanine [cytosol] + H+ [cytosol] | several | - | xanP | -
GUAtpp: Guanine transport via diffusion (periplasm) | Guanine [periplasm] <=> Guanine [cytosol] | several | - | - | -
H2Otpp: H2O transport via diffusion (periplasm) | H2O [periplasm] <=> H2O [cytosol] | several | - | aqpZ (can also be spontaneous) | -
GLYCLTt2rpp: Glycolate transport via proton symport, reversible (periplasm) | Glycolate [periplasm] + H+ [periplasm] <=> Glycolate [cytosol] + H+ [cytosol] | several | - | lldP or glcA | -
GLYCLTt4pp: Glycolate transport via sodium symport (periplasm) | Glycolate [periplasm] + Sodium [periplasm] => Glycolate [cytosol] + Sodium [cytosol] | several | - | actP | -
GLYCtpp: Glycerol transport via channel (periplasm) | Glycerol [cytosol] <=> Glycerol [periplasm] | several | - | glpF (can also be spontaneous) | -
H2St1pp: H2s transport (periplasm) | Hydrogen sulfide [cytosol] => Hydrogen sulfide [periplasm] | several | - | none (spontaneous) | -
H2tpp: Hydrogen transport diffusion (periplasm) | Hydrogen [periplasm] <=> Hydrogen [cytosol] | several | - | none (spontaneous) | -
GLYt2pp_copy1: Glycine transport in via proton symport (periplasm) | Glycine [periplasm] + H+ [periplasm] => Glycine [cytosol] + H+ [cytosol] | several | - | cycA or yeaV | -
GLYt2pp_copy2: Glycine transport in via proton symport (periplasm) | Glycine [periplasm] + H+ [periplasm] <=> Glycine [cytosol] + H+ [cytosol] | several | - | - | -
HCINNMt2rpp: 3-hydroxycinnamic acid transport via proton symport, reversible (periplasm) | 3-hydroxycinnamic acid [periplasm] + H+ [periplasm] <=> 3-hydroxycinnamic acid [cytosol] + H+ [cytosol] | several | - | mhpT | -
GLYt4pp: Glycine transport in via sodium symport (periplasm) | Glycine [periplasm] + Sodium [periplasm] => Glycine [cytosol] + Sodium [cytosol] | several | - | yaaJ | -
HEXt2rpp: Hexanoate transport via proton symport, reversible (periplasm) | H+ [periplasm] + Hexanoate (n-C6:0) [periplasm] <=> H+ [cytosol] + Hexanoate (n-C6:0) [cytosol] | several | - | atoE | -
HISabcpp: L-histidine transport via ABC system (periplasm) | ATP [cytosol] + H2O [cytosol] + L-Histidine [periplasm] => ADP [cytosol] + H+ [cytosol] + L-Histidine [cytosol] + Phosphate [cytosol] | several | 3.6.3.21 | hisJ and hisM and hisP and hisQ | -
HISt2rpp: L-histidine reversible transport via proton symport (periplasm) | H+ [periplasm] + L-Histidine [periplasm] <=> H+ [cytosol] + L-Histidine [cytosol] | several | - | aroP | -
HOMt2pp: L-homoserineserine efflux via proton symport | H+ [periplasm] + L-Homoserine [cytosol] => H+ [cytosol] + L-Homoserine [periplasm] | several | - | rhtA or rhtB | -
FEENTERtpp: Enterochelin transport (secretion) | Enterochelin [cytosol] + H+ [periplasm] => Enterochelin [periplasm] + H+ [cytosol] | several | - | entS | -
GSNt2pp: Guanosine transport in via proton symport (periplasm) | Guanosine [periplasm] + H+ [periplasm] => Guanosine [cytosol] + H+ [cytosol] | several | - | nupG | -
HPPPNt2rpp: 3-(3-hydroxyphenyl)propionate transport via proton symport, reversible (periplasm) | 3-(3-hydroxy-phenyl)propionate [periplasm] + H+ [periplasm] <=> 3-(3-hydroxy-phenyl)propionate [cytosol] + H+ [cytosol] | several | - | mhpT | -
ISETACabcpp: Isethionate transport via ABC system (periplasm) | ATP [cytosol] + H2O [cytosol] + Isethionic acid [periplasm] => ADP [cytosol] + H+ [cytosol] + Isethionic acid [cytosol] + Phosphate [cytosol] | several | - | (tauA and tauB and tauC) or (ssuA and ssuB and ssuC) | -
K2L4Aabcpp: KDO(2)-lipid IV A transport via ABC system (periplasm) | ATP [cytosol] + H2O [cytosol] + KDO(2)-lipid IV(A) [cytosol] => ADP [cytosol] + H+ [cytosol] + KDO(2)-lipid IV(A) [periplasm] + Phosphate [cytosol] | several | - | msbA | -